Lactobacillus agilis strain UMNLA1 (Tjmoutinho/Lactobacillus): Biosynthesis of unsaturated fatty acids
Organism: Ligilactobacillus agilis
10 reactions and 1 gene.
The model file names no subsystems; reactions are grouped by the subsystem or pathway that their identifiers have in BiGG, VMH, KEGG or MetaCyc, so a group may be only a fragment of its pathway.

1. rxn11713 (rxn11713_c), EC 3.1.2.2
   H2O + alpha-Linolenoyl-CoA ⇌ CoA + 2 H+ + Linolenate  (cytosol)
   Genes: 1601_._19_._peg_._1868

2. rxn11714 (rxn11714_c), EC 3.1.2.2
   H2O + (5Z,8Z,11Z,14Z,17Z)-Icosapentaenoyl-CoA ⇌ CoA + 2 H+ + Eicosapentaenoic acid  (cytosol)
   Genes: 1601_._19_._peg_._1868

3. Linoleoyl-CoA hydrolase (rxn11712_c), EC 3.1.2.-, 3.1.2.2
   H2O + Linoleoyl-CoA ⇌ CoA + 2 H+ + Linoleate  (cytosol)
   Genes: 1601_._19_._peg_._1868

4. Oleoyl-CoA hydrolase (rxn11711_c), EC 3.1.2.-, 3.1.2.2
   H2O + Oleoyl-CoA ⇌ CoA + 2 H+ + Oleate  (cytosol)
   Genes: 1601_._19_._peg_._1868

5. rxn11718 (rxn11718_c), EC 3.1.2.2
   H2O + Arachidonyl-CoA ⇌ CoA + 2 H+ + Arachidonate  (cytosol)
   Genes: 1601_._19_._peg_._1868

6. Icosanoyl-CoA hydrolase (rxn11710_c), EC 3.1.2.2
   H2O + Icosanoyl-CoA ⇌ CoA + 2 H+ + Arachidic acid  (cytosol)
   Genes: 1601_._19_._peg_._1868

7. rxn11715 (rxn11715_c), EC 3.1.2.2
   H2O + (4Z,7Z,10Z,13Z,16Z,19Z)-Docosahexaenoyl-CoA ⇌ CoA + 2 H+ + Docosahexaenoic acid  (cytosol)
   Genes: 1601_._19_._peg_._1868

8. Stearoyl-CoA hydrolase (rxn08444_c), EC 3.1.2.2
   H2O + strcoa ⇌ CoA + H+ + ocdca  (cytosol)
   Genes: 1601_._19_._peg_._1868

9. rxn11717 (rxn11717_c), EC 3.1.2.2
   H2O + 8,11,14-Icosatrienoyl-CoA ⇌ CoA + 2 H+ + 8,11,14-Icosatrienoate  (cytosol)
   Genes: 1601_._19_._peg_._1868

10. rxn11716 (rxn11716_c), EC 3.1.2.2
   H2O + gamma-Linolenoyl-CoA ⇌ CoA + 2 H+ + Gamolenic acid  (cytosol)
   Genes: 1601_._19_._peg_._1868